Methionine Metabolism in Pantoea dispersa
Subsystem of Pantoea.dispersa_21_model (LanCong07/maize), a genome-scale metabolic model of Pantoea dispersa. It holds 5 reactions and 2 genes.
The model file names no subsystems; reactions are grouped by the subsystem or pathway that their identifiers have in BiGG, VMH, KEGG or MetaCyc, so a group may be only a fragment of its pathway.

reaction | equation | compartment | EC | gene rule | PMID
CYSTL: Cystathionine b-lyase | L-Cystathionine + H2O -> L-Homocysteine + Ammonium + Pyruvate | cytosol | 4.4.1.8 | bin2_fa_41 | -
CYSTS: Cystathionine beta synthase | L-Homocysteine + L-Serine -> L-Cystathionine + H2O | cytosol | 4.2.1.22 | - | -
METS: Methionine synthase | 5-Methyltetrahydrofolate + L-Homocysteine -> H+ + L-Methionine + 5,6,7,8-Tetrahydrofolate | cytosol | 2.1.1.13 | bin2_fa_110 | -
METAT: Methionine adenosyltransferase | ATP + H2O + L-Methionine -> S-Adenosyl-L-methionine + Phosphate + Diphosphate | cytosol | 2.5.1.6 | - | -
MS_1 | L-Homocysteine + 5 Methyltetrahydropteroyltri L glutamate C25H36N8O12 <-> Tetrahydropteroyltri L glutamate C24H34N8O12 + L-Methionine | cytosol | - | - | -

Genes: bin2_fa_41, bin2_fa_110